One subsystem of Silicibacter pomeroyi DSS-3 SEED model (ModelSEED/ProjectNotebooks), a genome-scale metabolic model of Ruegeria pomeroyi: 6 reactions and 6 genes.

1. ATP:glycerol 3-phosphotransferase, EC 2.7.1.30
   ATP + Glycerol <=> ADP + Glycerol-3-phosphate  (cytosol)
   Genes: peg.551

2. sn-Glycerol-3-phosphate:(acceptor) 2-oxidoreductase, EC 1.1.99.5
   FAD + Glycerol-3-phosphate <=> Glycerone-phosphate + FADH2  (cytosol)
   Genes: peg.636

3. sn-Glycerol-3-phosphate:NADP+ 2-oxidoreductase, EC 1.1.1.94
   NADP + Glycerol-3-phosphate <=> NADPH + H+ + Glycerone-phosphate  (cytosol)
   Genes: peg.3942

4. sn-Glycerol-3-phosphate:NAD+ 2-oxidoreductase, EC 1.1.1.8
   NAD + Glycerol-3-phosphate <=> NADH + H+ + Glycerone-phosphate  (cytosol)
   Genes: peg.3942

5. sn-Glycero-3-phosphoethanolamine glycerophosphohydrolase, EC 3.1.4.2
   H2O + Glycerophosphoethanolamine <=> Glycerol-3-phosphate + Aminoethanol  (cytosol)
   Genes: (peg.1079) or (peg.1161) or (peg.4179)

6. sn-Glycero-3-phosphocholine glycerophosphohydrolase, EC 3.1.4.2
   H2O + Glycerophosphocholine <=> Glycerol-3-phosphate + Choline  (cytosol)
   Genes: (peg.1079) or (peg.1161) or (peg.4179)

Subsystem: Glycerol and Glycerol-3-phosphate Uptake and Utilization